ch2_transposed_filled_constrained (YahyaFarooqi/AntiGEM): Tyrosine, Tryptophan, and Phenylalanine Metabolism
Organism: Bacillus subtilis subsp. subtilis str. 168
12 reactions and 13 genes.
The model file names no subsystems; reactions are grouped by the subsystem or pathway that their identifiers have in BiGG, VMH, KEGG or MetaCyc, so a group may be only a fragment of its pathway.

1. 3-deoxy-D-arabino-heptulosonate 7-phosphate synthetase (DDPA), EC 2.5.1.54
   D-Erythrose 4-phosphate + H2O + Phosphoenolpyruvate => 2-Dehydro-3-deoxy-D-arabino-heptonate 7-phosphate + Phosphate  (cytosol)
   Genes: aroX [BSU29750]

2. 3-dehydroquinate synthase (DHQS), EC 4.2.3.4
   2-Dehydro-3-deoxy-D-arabino-heptonate 7-phosphate => 3-Dehydroquinate + Phosphate  (cytosol)
   Genes: aroB [BSU22700]

3. 3-dehydroquinate dehydratase, irreversible (DHQTi), EC 4.2.1.10
   3-Dehydroquinate <=> 3-Dehydroshikimate + H2O  (cytosol)
   Genes: aroC [BSU23080]

4. Shikimate dehydrogenase (SHK3Dr), EC 1.1.1.25, 1.1.1.282
   3-Dehydroshikimate + H+ + NADPH <=> NADP+ + Shikimate  (cytosol)
   Genes: aroE [BSU25660]

5. Shikimate kinase (SHKK), EC 2.7.1.71
   ATP + Shikimate => ADP + H+ + Shikimate 5-phosphate  (cytosol)
   Genes: aroK [BSU03150]

6. 3-phosphoshikimate 1-carboxyvinyltransferase (PSCVT), EC 2.5.1.19
   Phosphoenolpyruvate + Shikimate 5-phosphate <=> 5-O-(1-Carboxyvinyl)-3-phosphoshikimate + Phosphate  (cytosol)
   Genes: aroA [BSU22600]

7. Chorismate synthase (CHORS), EC 4.2.3.5
   5-O-(1-Carboxyvinyl)-3-phosphoshikimate => Chorismate + Phosphate  (cytosol)
   Genes: aroF [BSU22710]

8. Chorismate mutase (CHORM), EC 5.4.99.5
   Chorismate => Prephenate  (cytosol)
   Genes: aroH [BSU22690] or thrR [BSU27910] or aroX [BSU29750]

9. Prephenate dehydrogenase (PPND), EC 1.3.1.12
   NAD+ + Prephenate => 3-(4-Hydroxyphenyl)pyruvate + CO2 + NADH  (cytosol)
   Genes: tyrA [BSU22610]

10. Tyrosine transaminase (TYRTA), EC 2.6.1.57, 2.6.1.5, 2.6.1.9, 2.6.1.1
   2-Oxoglutarate + L-Tyrosine <=> 3-(4-Hydroxyphenyl)pyruvate + L-Glutamate  (cytosol)
   Genes: hisC [BSU22620] or hisH [BSU34890]

11. Phenylalanine transaminase (PHETA1), EC 2.6.1.57, 2.6.1.5, 2.6.1.9, 2.6.1.1
   2-Oxoglutarate + L-Phenylalanine <=> L-Glutamate + Phenylpyruvate  (cytosol)
   Genes: hisC [BSU22620] or hisH [BSU34890]

12. Prephenate dehydratase (PPNDH), EC 4.2.1.91, 4.2.1.51
   H+ + Prephenate => CO2 + H2O + Phenylpyruvate  (cytosol)
   Genes: pheA [BSU27900]